Ubiquinone and other terpenoid-quinone biosynthesis in Levilactobacillus brevis
Subsystem of Lactobacillus brevis strain G430 (Tjmoutinho/Lactobacillus), a genome-scale metabolic model of Levilactobacillus brevis. It holds 9 reactions and 4 genes.
The model file names no subsystems; reactions are grouped by the subsystem or pathway that their identifiers have in BiGG, VMH, KEGG or MetaCyc, so a group may be only a fragment of its pathway.

reaction | equation | compartment | EC | gene rule | PMID
L-Tyrosine:2-oxoglutarate aminotransferase | 2-Oxoglutarate + L-Tyrosine <-> L-Glutamate + p-hydroxyphenylpyruvate | cytosol | 2.6.1.1, 2.6.1.5, 2.6.1.57 | 1580_._129_._peg_._1247 or 1580_._129_._peg_._523 | -
O-Succinylbenzoate:CoA ligase (AMP-forming) | ATP + CoA + Succinylbenzoate -> PPi + AMP + H+ + Succinylbenzoyl-CoA | cytosol | 6.2.1.26 | 1580_._129_._peg_._366 | -
4-(2-carboxyphenyl)-4-oxobutanoyl-CoA dehydratase (cyclizing) | H+ + Succinylbenzoyl-CoA -> H2O + 1,4-Dihydroxy-2-naphthoyl-CoA | cytosol | 4.1.3.36 | 1580_._129_._peg_._365 | -
S-adenosyl-L-methionine:3-(all-trans-octaprenyl)benzene-1,2-diol 2-O-methyltransferase | S-Adenosyl-L-methionine + 2-Octaprenyl-6-hydroxyphenol -> S-Adenosyl-homocysteine + H+ + 2-Octaprenyl-6-methoxyphenol | cytosol | 2.1.1.222 | - | -
all-trans-octaprenyl-diphosphate:4-hydroxybenzoate 3-octaprenyltransferase | 4-Hydroxybenzoate + Farnesylfarnesylgeraniol -> PPi + H+ + 3-Octaprenyl-4-hydroxybenzoate | cytosol | 2.5.1.-, 2.5.1.39 | - | -
3-octaprenyl-4-hydroxybenzoate carboxy-lyase | H+ + 3-Octaprenyl-4-hydroxybenzoate -> CO2 + 2-Octaprenylphenol | cytosol | 4.1.1.- | - | -
rxn03397_c | S-Adenosyl-L-methionine + 2-Octaprenyl-6-methoxy-1,4-benzoquinone -> S-Adenosyl-homocysteine + H+ + 2-Octaprenyl-3-methyl-6-methoxy-1,4-benzoquinone | cytosol | 2.1.1.201 | - | -
2-Octaprenyl-3-methyl-6-methoxy-1,4-benzoquinone ,NADPH2:oxygen oxidoreductase | NADPH + O2 + H+ + 2-Octaprenyl-3-methyl-6-methoxy-1,4-benzoquinone -> H2O + NADP + 2-Octaprenyl-3-methyl-5-hydroxy-6-methoxy-1,4-benzoquinone | cytosol | 1.14.13.- | - | -
3-demethylubiquinone-9 3-o-methyltransferase | S-Adenosyl-L-methionine + 2-Octaprenyl-3-methyl-5-hydroxy-6-methoxy-1,4-benzoquinone -> S-Adenosyl-homocysteine + H+ + Ubiquinone-8 | cytosol | 2.1.1.64 | - | -